Pathway: One carbon pool by folate - Salmonella enterica subsp. enterica serovar Agona 24249
KEGG pathway sens00670
Organism: Salmonella enterica subsp. enterica serovar Agona 24249 (Prokaryotes > Bacteria > Enterobacteria > Salmonella)
The steps and any description are KEGG's general ones. This genome's genes are matched to them by orthology.
Class: Metabolism > Metabolism of cofactors and vitamins

C1-unit interconversion, prokaryotes (module M00140, partly present)
(1) Tetrahydrofolate <=> 5,10-Methylenetetrahydrofolate. 5,10-Methylenetetrahydrofolate + Glycine + H2O <=> Tetrahydrofolate + L-Serine (R00945, EC 2.1.2.1). Catalysed by glycine hydroxymethyltransferase: glyA (Q786_12650).
(2) 5,10-Methylenetetrahydrofolate <=> 5,10-Methenyltetrahydrofolate. 5,10-Methylenetetrahydrofolate + NADP+ <=> 5,10-Methenyltetrahydrofolate + NADPH (R01220, EC 1.5.1.5). Catalysed by methylenetetrahydrofolate dehydrogenase (NADP+) / methenyltetrahydrofolate cyclohydrolase: Q786_02675.
(3) 5,10-Methenyltetrahydrofolate <=> 10-Formyltetrahydrofolate. 5,10-Methenyltetrahydrofolate + H2O <=> 10-Formyltetrahydrofolate + H+ (R01655, EC 3.5.4.9). Catalysed by methylenetetrahydrofolate dehydrogenase (NADP+) / methenyltetrahydrofolate cyclohydrolase: Q786_02675.
(4) 10-Formyltetrahydrofolate <=> Tetrahydrofolate. Reaction R00943. No gene is listed for this step.

Further reactions
  L-Methionine => S-Adenosyl-L-methionine. Orthophosphate + Diphosphate + S-Adenosyl-L-methionine <=> ATP + L-Methionine + H2O (R00177, EC 2.5.1.6). Catalysed by S-adenosylmethionine synthetase: Q786_14975.
  5-Methyltetrahydrofolate <=> Tetrahydrofolate. 5-Methyltetrahydrofolate + L-Homocysteine <=> Tetrahydrofolate + L-Methionine (R00946, EC 2.1.1.13). Catalysed by 5-methyltetrahydrofolate--homocysteine methyltransferase: metH (Q786_20515).
  Tetrahydrofolate <=> 5,10-Methylenetetrahydrofolate. [Protein]-S8-aminomethyldihydrolipoyllysine + Tetrahydrofolate <=> Dihydrolipoylprotein + 5,10-Methylenetetrahydrofolate + Ammonia (R04125, EC 2.1.2.10). Catalysed by glycine cleavage system T protein (aminomethyltransferase): gcvT (Q786_14790).
  5,10-Methylenetetrahydrofolate <=> Dihydrofolate. dUMP + 5,10-Methylenetetrahydrofolate <=> Dihydrofolate + dTMP (R02101, EC 2.1.1.45). Catalysed by thymidylate synthase: Q786_14515.
  5,10-Methylenetetrahydrofolate => 5-Methyltetrahydrofolate. 5-Methyltetrahydrofolate + NAD+ <=> 5,10-Methylenetetrahydrofolate + NADH + H+ (R07168, EC 1.5.1.54). Catalysed by methylenetetrahydrofolate reductase (NADH): metF (Q786_20160).
  5,10-Methenyltetrahydrofolate => Folinic acid. Folinic acid <=> 5,10-Methenyltetrahydrofolate + H2O (R02300, EC 2.1.2.10). Catalysed by glycine cleavage system T protein (aminomethyltransferase): gcvT.
  Folinic acid => 5,10-Methenyltetrahydrofolate. ATP + Folinic acid + H+ <=> ADP + Orthophosphate + 5,10-Methenyltetrahydrofolate (R02301, EC 6.3.3.2). Catalysed by 5-formyltetrahydrofolate cyclo-ligase: Q786_14820.
  5,10-Methenyltetrahydrofolate => Tetrahydrofolate. 5'-Phosphoribosylglycinamide + 5,10-Methenyltetrahydrofolate + H2O <=> 5'-Phosphoribosyl-N-formylglycinamide + Tetrahydrofolate (R04326, EC 2.1.2.2). Catalysed by phosphoribosylglycinamide formyltransferase 1: purN (Q786_12370).
  10-Formyltetrahydrofolate => Tetrahydrofolate. 10-Formyltetrahydrofolate + H2O <=> Formate + Tetrahydrofolate (R00944, EC 3.5.1.10). Catalysed by formyltetrahydrofolate deformylase: Q786_06410.
  10-Formyltetrahydrofolate <=> Tetrahydrofolate. 10-Formyltetrahydrofolate + 5'-Phosphoribosylglycinamide <=> Tetrahydrofolate + 5'-Phosphoribosyl-N-formylglycinamide (R04325, EC 2.1.2.2). Catalysed by phosphoribosylglycinamide formyltransferase 1: purN.
  10-Formyltetrahydrofolate <=> Tetrahydrofolate. 10-Formyltetrahydrofolate + 1-(5'-Phosphoribosyl)-5-amino-4-imidazolecarboxamide <=> Tetrahydrofolate + 1-(5'-Phosphoribosyl)-5-formamido-4-imidazolecarboxamide (R04560, EC 2.1.2.3). Catalysed by phosphoribosylaminoimidazolecarboxamide formyltransferase / IMP cyclohydrolase: purH (Q786_20455).

Other genes on the map
  Q786_14780: glycine dehydrogenase [K00281; EC 1.4.4.2]
  Q786_00780: dihydrolipoamide dehydrogenase [K00382; EC 1.8.1.4]
  Q786_14785: glycine cleavage system protein H [K02437]

Modules complete in this genome
  Glycine cleavage system (M00621)
